AGORA2 Escherichia coli 8 0416: Lipopolysaccharide biosynthesis
Organism: Escherichia coli 8 0416
30 reactions and 38 genes.

- D-Arabinose 5-phosphate + H2O + Phosphoenolpyruvate <-> 3-Deoxy-D-manno-octulosonate 8-phosphate + phosphate in the cytosol. 3-deoxy-D-manno-octulosonic-acid 8-phosphate synthease, reversible (EC 2.5.1.55), encoded by BF06_RS18490.
- H2O + 3-Deoxy-D-manno-octulosonate 8-phosphate -> 3-Deoxy-D-manno-2-octulosonate + phosphate in the cytosol. 3-deoxy-manno-octulosonate-8-phosphatase (EC 3.1.3.45), encoded by BF06_RS07370.
- CTP + 3-Deoxy-D-manno-2-octulosonate -> CMP-3-deoxy-D-manno-octulosonate + Diphosphate in the cytosol. 3-deoxy-manno-octulosonate cytidylyltransferase (EC 2.7.7.38), encoded by (WP_000011613.1 or BF06_RS12925) or (WP_000890958.1 or WP_000922446.1 or BF06_RS24400 or BF06_RS17360).
- CMP-3-deoxy-D-manno-octulosonate + KDO-lipid IV(A) <-> CMP + H+ + KDO(2)-lipid IV(A) in the cytosol. 3-deoxy-D-manno-octulosonic acid transferase (EC 2.4.99.13), no gene assigned.
- Dodecanoyl-ACP (n-C12:0ACP) + KDO(2)-lipid IV(A) -> acyl carrier protein + KDO(2)-lipid IV(A) with laurate in the cytosol. Endotoxin Synthesis (lauroyl transferase) (EC 2.3.1.-), encoded by BF06_RS10130 or BF06_RS14900 or BF06_RS11395 or BF06_RS19495.
- KDO(2)-lipid IV(A) with laurate + Myristoyl-ACP (n-C14:0ACP) -> acyl carrier protein + KDO(2)-lipid (A) in the cytosol. Endotoxin Synthesis (myristoyl transferase) (EC 2.3.1.-), encoded by WP_000448391.1.
- ADP-L-glycero-D-manno-heptose + KDO(2)-lipid (A) -> ADP + H+ + heptosyl-kdo2-lipidA in the cytosol. heptosyltransferase I (LPS core synthesis) (EC 2.4.1.-), encoded by BF06_RS05690.
- ADP-L-glycero-D-manno-heptose + heptosyl-kdo2-lipidA -> ADP + H+ + heptosyl-heptosyl-kdo2-lipidA in the cytosol. heptosyltransferase II (LPS core synthesis) (EC 2.4.1.-), encoded by BF06_RS05695.
- ATP + heptosyl-heptosyl-kdo2-lipidA -> ADP + H+ + phospho-heptosyl-heptosyl-kdo2-lipidA in the cytosol. LPS heptose kinase I (LPS core synthesis) (EC 2.7.1.166), encoded by BF06_RS01295 or BF06_RS05660.
- ADP-L-glycero-D-manno-heptose + phospho-heptosyl-heptosyl-kdo2-lipidA -> ADP + H+ + heptosyl-phospho-heptosyl-heptosyl-kdo2-lipidA in the cytosol. heptosyltransferase III (LPS core synthesis) (EC 2.4.1.-), encoded by BF06_RS05650.
- ATP + heptosyl-phospho-heptosyl-heptosyl-kdo2-lipidA -> ADP + H+ + phospho-heptosyl-phospho-heptosyl-heptosyl-kdo2-lipidA in the cytosol. LPS heptose kinase II (LPS core synthesis) (EC 2.7.1.167), encoded by BF06_RS00740 or BF06_RS05670.
- CMP-3-deoxy-D-manno-octulosonate + phospho-heptosyl-phospho-heptosyl-heptosyl-kdo2-lipidA -> CMP + H+ + kdo-phospho-heptosyl-phospho-heptosyl-heptosyl-kdo2-lipidA in the cytosol. 3-deoxy-D-manno-octulosonic acid transferase III (LPS core biosynthesis) (EC 2.4.99.12), encoded by BF06_RS00735.
- dTDP-L-rhamnose + kdo-phospho-heptosyl-phospho-heptosyl-heptosyl-kdo2-lipidA -> dTDP + H+ + inner core oligosaccharide lipid A (E coli) in the cytosol. rhamnosyltransferase I (LPS core biosynthesis) (EC 2.4.1.-), no gene assigned.
- inner core oligosaccharide lipid A (E coli) + UDPglucose -> glucosyl-inner core oligosaccharide lipid A + H+ + UDP in the cytosol. glucosyltransferase I (LPS core synthesis) (EC 2.4.1.-), encoded by BF06_RS05655 or BF06_RS01300.
- glucosyl-inner core oligosaccharide lipid A + UDPglucose -> galactosyl-glucosyl-inner core oligosaccharide lipid A + H+ + UDP in the cytosol. galactosyltransferase I (LPS core synthesis) (EC 2.4.1.-), no gene assigned.
- galactosyl-glucosyl-inner core oligosaccharide lipid A + UDPglucose -> glucosyl-galactosyl-glucosyl-inner core oligosaccharide lipid A + H+ + UDP in the cytosol. glucosyltransferase II (LPS core synthesis) (EC 2.4.1.-), encoded by BF06_RS05665.
- glucosyl-galactosyl-glucosyl-inner core oligosaccharide lipid A + UDPglucose -> glucosyl-glucosyl-galactosyl-glucosyl-inner core oligosaccharide lipid A + H+ + UDP in the cytosol. glucosyltransferase III (LPS core synthesis) (EC 2.4.1.-), no gene assigned.
- ADP-L-glycero-D-manno-heptose + glucosyl-glucosyl-galactosyl-glucosyl-inner core oligosaccharide lipid A -> ADP + core oligosaccharide lipid A + H+ in the cytosol. heptosyltransferase IV (LPS core synthesis) (EC 2.4.1.56), encoded by BF06_RS05680.
- CMP-3-deoxy-D-manno-octulosonate + 2,3,23-Tetrakis(beta-hydroxymyristoyl)-D-glucosaminyl-1,6-beta-D-glucosamine 1,4-bisphosphate -> CMP + H+ + KDO-lipid IV(A) in the cytosol. 3-deoxy-D-manno-octulosonic acid transferase (EC 2.4.99.12), no gene assigned.
- Sedoheptulose 7-phosphate <-> D-Glycero-D-manno-heptose 7-phosphate in the cytosol. sedoheptulose 7-phosphate isomerase (reversible) (EC 5.3.1.-), no gene assigned.
- ATP + D-Glycero-D-manno-heptose 7-phosphate -> ADP + D-Glycero-D-manno-heptose 1,7-bisphosphate + H+ in the cytosol. D-glycero-D-manno-heptose 7-phosphate kinase (EC 2.7.1.167, 2.7.7.70), no gene assigned.
- D-Glycero-D-manno-heptose 1,7-bisphosphate + H2O -> D-Glycero-D-manno-heptose 1-phosphate + phosphate in the cytosol. D-glycero-D-manno-heptose 1,7-bisphosphate phosphatase (EC 3.1.3.82, 3.1.3.83), encoded by BF06_RS24270 or WP_001302045.1.
- ATP + D-Glycero-D-manno-heptose 1-phosphate + H+ -> ADP-D-glycero-D-manno-heptose + Diphosphate in the cytosol. D-glycero-D-manno-hepose 1-phosphate adenyltransferase (EC 2.7.1.167, 2.7.7.70), no gene assigned.
- ADP-D-glycero-D-manno-heptose -> ADP-L-glycero-D-manno-heptose in the cytosol. ADP-D-glycero-D-manno-heptose epimerase (EC 5.1.3.20), encoded by BF06_RS05700 or (WP_000017537.1 or WP_001301833.1).
- dTDP-4-dehydro-6-deoxy-L-mannose(2-) + H+ + NADPH <-> dTDP-L-rhamnose + NADP+ in the cytosol. dTDP-4-dehydrorhamnose reductase, reversible (EC 1.1.1.133), no gene assigned.
- H2O + UDP-3-O-(3-hydroxytetradecanoyl)-N-acetylglucosamine -> Acetate + UDP-3-O-(3-hydroxytetradecanoyl)-D-glucosamine in the cytosol. UDP-3-O-acetylglucosamine deacetylase (EC 3.5.1.108), encoded by BF06_RS24765 or WP_000595482.1.
- (R)-3-Hydroxytetradecanoyl-[acyl-carrier protein] + UDP-3-O-(3-hydroxytetradecanoyl)-D-glucosamine -> acyl carrier protein + H+ + UDP-2,3-bis(3-hydroxytetradecanoyl)glucosamine in the cytosol. UDP-3-O-(3-hydroxymyristoyl)glucosamine acyltransferase (EC 2.3.1.191), encoded by BF06_RS24380.
- 2,3-Bis(3-hydroxytetradecanoyl)-beta-D-glucosaminyl 1-phosphate + UDP-2,3-bis(3-hydroxytetradecanoyl)glucosamine -> H+ + Lipid A Disaccharide + UDP in the cytosol. Lipid A disaccaride synthase (EC 2.4.1.182), encoded by WP_000139661.1 or BF06_RS24365.
- ATP + Lipid A Disaccharide -> ADP + H+ + 2,3,23-Tetrakis(beta-hydroxymyristoyl)-D-glucosaminyl-1,6-beta-D-glucosamine 1,4-bisphosphate in the cytosol. Tetraacyldisaccharide 4kinase (EC 2.7.1.130), encoded by BF06_RS12910 or WP_000570541.1.
- H2O + UDP-2,3-bis(3-hydroxytetradecanoyl)glucosamine -> 2 H+ + 2,3-Bis(3-hydroxytetradecanoyl)-beta-D-glucosaminyl 1-phosphate + UMP in the cytosol. UDP-sugar hydrolase (EC 3.6.1.45), encoded by BF06_RS22485.